Sulfur metabolism in Bacillus subtilis subsp. subtilis str. 168
Subsystem of KBase model GCF_000009045.1, a genome-scale metabolic model of Bacillus subtilis subsp. subtilis str. 168. It holds 4 reactions and 5 genes.
The model file names no subsystems; reactions are grouped by the subsystem or pathway that their identifiers have in BiGG, VMH, KEGG or MetaCyc, so a group may be only a fragment of its pathway.

reaction | equation | compartment | EC | gene rule | PMID
AMP,sulfite:thioredoxin-disulfide oxidoreductase(adenosine-5'-phosphosulfate-forming) | APS + trdrd => AMP + H+ + Sulfite + trdox | cytosol | 1.8.4.10 | cysH [BSU15570] and yitB [BSU10930] | -
hydrogen-sulfide:NADP+ oxidoreductase | 3 H2O + 3 NADP + H2S <=> 3 NADPH + 3 H+ + Sulfite | cytosol | 1.8.1.2, 1.8.2.2 | cysI [BSU33430] and cysJ [BSU33440] | -
adenosine 3',5'-bisphosphate,sulfite:oxidized-thioredoxin oxidoreductase (3'-phosphoadenosine-5'-phosphosulfate -forming) | 3-phosphoadenylylsulfate + trdrd => Adenosine 3-5-bisphosphate + H+ + Sulfite + trdox | cytosol | 1.8.4.8 | cysH [BSU15570] and yitB [BSU10930] | -
FMNH2-dependent monooxygenase (methanesulfonate) | O2 + FMNH2 + methanesulfonate => H2O + FMN + Formaldehyde + H+ + Sulfite | cytosol | 1.14.14.34 | ssuD [BSU08860] | -